One subsystem of EMBL GEMs Clostridium phoceensis GD3, a genome-scale metabolic model of Clostridium phoceensis GD3: 6 reactions and 2 genes.
The model file names no subsystems; reactions are grouped by the subsystem or pathway that their identifiers have in BiGG, VMH, KEGG or MetaCyc, so a group may be only a fragment of its pathway.

1. Ketogluconate transport via diffusion  extracellular to periplasm
   2-Dehydro-D-gluconate [extracellular space] ⇌ 2-Dehydro-D-gluconate [periplasm]

2. 3-methylbutanoic acid transport via diffusion (extracellular to periplasm)
   3-Methylbutanoic acid [extracellular space] ⇌ 3-Methylbutanoic acid [periplasm]
   Genes: WP_050625241.1

3. Arsenate transporter (extracellular to periplasm)
   Arsenate [extracellular space] ⇌ Arsenate [periplasm]
   Genes: WP_050625241.1

4. Guanine transport via diffusion (extracellular to periplasm)
   Guanine [extracellular space] ⇌ Guanine [periplasm]
   Genes: WP_050625241.1

5. 4-hydroxyphenylacetate transport via diffusion (extracellular to periplasm)
   4-Hydroxyphenylacetate [extracellular space] ⇌ 4-Hydroxyphenylacetate [periplasm]
   Genes: WP_050623053.1

6. Toluene  outer membrane porin transport
   Toluene [extracellular space] ⇌ Toluene [periplasm]
   Genes: WP_050625241.1

Genes: WP_050625241.1, WP_050623053.1

Subsystem: Transport, Outer Membrane